S4_minglc_871_04-11-2021 (andreas-wagner-uzh/community-assembly-2022): Caffeine metabolism
Organism: an organism or community that the file does not name
6 reactions.
The model file names no subsystems; reactions are grouped by the subsystem or pathway that their identifiers have in BiGG, VMH, KEGG or MetaCyc, so a group may be only a fragment of its pathway.

reaction | equation | compartment | EC | gene rule | PMID
R07975: rxn07765 | NADH + O2 + H+ + Theophylline -> H2O + NAD + Formaldehyde + 1-Methylxanthine | cytosol | - | - | -
R07970: rxn07760 | NADPH + O2 + H+ + 1-Methylxanthine -> H2O + NADP + Formaldehyde + xan | cytosol | - | - | -
R07920: S-adenosyl-L-methionine:3,7-dimethylxanthine N1-methyltransferase | S-Adenosyl-L-methionine + Theobromine -> S-Adenosyl-homocysteine + Caffeine | cytosol | - | - | -
R07939: rxn07729 | NADPH + O2 + H+ + Caffeine -> H2O + NADP + Formaldehyde + Paraxanthine | cytosol | - | - | -
R07960: rxn07750 | NADPH + O2 + H+ + Paraxanthine -> H2O + NADP + Formaldehyde + 1-Methylxanthine | cytosol | - | - | -
R07965: rxn07755 | NADH + O2 + H+ + 7-Methylxanthine -> H2O + NAD + Formaldehyde + xan | cytosol | - | - | -